BiGGr 562_58144: Methionine Metabolism
Organism: Escherichia coli (genome 562.58144)
19 reactions and 20 genes.
The model file names no subsystems; reactions are grouped by the subsystem or pathway that their identifiers have in BiGG, VMH, KEGG or MetaCyc, so a group may be only a fragment of its pathway.

1. homoserine O-succinyltransferase (HSST), EC 2.3.1.46
   L-homoserine + succinyl-CoA(5-) -> coenzyme A(4-) + O-succinyl-L-homoserinate(1-)  (cytosol)
   Genes: MBHGLPMA_04231

2. L-amino acid N-acyltransferase (METNA)
   acetyl-CoA(4-) + L-methionine <-> N-acetyl-L-methionine(1-) + coenzyme A(4-) + hydron  (cytosol)
   Genes: MBHGLPMA_02127

3. 3-hydroxy-2,4-pentadione 5-phosphate thiolase (__Ecoli_panGEMs__PAI2T)
   3-hydroxy-5-phosphonooxypentane-2,4-dione + coenzyme A(4-) -> acetyl-CoA(4-) + glycerone phosphate(2-)  (cytosol)
   Genes: MBHGLPMA_02203

4. O-succinylhomoserine lyase (L-cysteine) (SHSL1), EC 2.5.1.48
   L-cysteine zwitterion + O-succinyl-L-homoserinate(1-) -> L-cystathionine + hydron + succinate(2-)  (cytosol)
   Genes: MBHGLPMA_04303

5. cystathionine b-lyase (CYSTL), EC 4.4.1.8
   L-cystathionine + water -> L-homocysteine zwitterion + ammonium + pyruvate  (cytosol)
   Genes: MBHGLPMA_00720 or MBHGLPMA_02339

6. Methionine synthase (__Ecoli_panGEMs__METS)
   5-Methyltetrahydrofolate + L-homocysteine zwitterion -> hydron + L-methionine + (6S)-5,6,7,8-tetrahydrofolate(2-)  (cytosol)
   Genes: MBHGLPMA_04224 or MBHGLPMA_04423

7. methionine adenosyltransferase (METAT), EC 2.5.1.6
   ATP(4-) + water + L-methionine -> (S)-S-adenosyl-L-methionine + hydrogenphosphate + diphosphate(3-)  (cytosol)
   Genes: MBHGLPMA_00801

8. homocysteine S-methyltransferase (HCYSMT), EC 2.1.1, 2.1.1.10
   (S)-S-adenosyl-L-methionine + L-homocysteine zwitterion -> S-adenosyl-L-homocysteine zwitterion + hydron + L-methionine  (cytosol)
   Genes: GAP

9. S-adenosylhomocysteine nucleosidase (AHCYSNS), EC 3.2.2.9
   S-adenosyl-L-homocysteine zwitterion + water -> adenine + S-(5-deoxy-D-ribos-5-yl)-L-homocysteine  (cytosol)
   Genes: MBHGLPMA_03677

10. S-ribosylhomocysteine cleavage enzyme (RHCCE), EC 4.4.1.21
   S-(5-deoxy-D-ribos-5-yl)-L-homocysteine -> (S)-4,5-dihydroxypentane-2,3-dione + L-homocysteine zwitterion  (cytosol)
   Genes: MBHGLPMA_03412

11. autoinducer-2 kinase (AI2K)
   ATP(4-) + (S)-4,5-dihydroxypentane-2,3-dione -> ADP(3-) + (2S)-2-hydroxy-3,4-diketopentyl phosphate(2-) + hydron  (cytosol)
   Genes: MBHGLPMA_02196

12. Phospho-AI-2 isomerase (__Ecoli_panGEMs__PAI2I)
   (2S)-2-hydroxy-3,4-diketopentyl phosphate(2-) -> 3-hydroxy-5-phosphonooxypentane-2,4-dione  (cytosol)
   Genes: MBHGLPMA_02204

13. 4,5-dihydroxy-2,3-pentanedione cyclization (spontaneous) (DHPTDCs2)
   (S)-4,5-dihydroxypentane-2,3-dione -> (2R,4S)-2-methyl-2,4-dihydroxydihydrofuran-3-one  (cytosol)
   Genes: none (spontaneous)

14. (2R,4S)-2-methyl-2,3,3,4-tetrahydroxytetrahydrofuran synthesis (spontaneous) (MTHTHFSs)
   water + (2R,4S)-2-methyl-2,4-dihydroxydihydrofuran-3-one -> (2R,4S)-2-methyltetrahydrofuran-2,3,3,4-tetrol  (cytosol)
   Genes: none (spontaneous)

15. Homocysteine Methyltransferase (HCYSMT2), EC 2.1.1.10
   L-homocysteine zwitterion + S-methyl-L-methionine -> hydron + 2 L-methionine  (cytosol)
   Genes: GAP

16. methionine oxidation (spontaneous) (METOX1s)
   hydrogen peroxide + L-methionine -> water + L-methionine (S)-S-oxide  (cytosol)
   Genes: none (spontaneous)

17. L-methionine-S-oxide reductase (__Ecoli_panGEMs__METSOXR1)
   Reduced thioredoxin + L-methionine (S)-S-oxide -> Oxidized thioredoxin + water + L-methionine  (cytosol)
   Genes: (MBHGLPMA_03340 and MBHGLPMA_04013) or (MBHGLPMA_04473 and MBHGLPMA_04013) or (MBHGLPMA_00162 and MBHGLPMA_03340) or (MBHGLPMA_00162 and MBHGLPMA_04473)

18. methionine oxidation 2 (spontaneous) (METOX2s)
   hydrogen peroxide + L-methionine -> water + L-methionine (R)-S-oxide  (cytosol)
   Genes: none (spontaneous)

19. L-methionine-R-sulfoxide reductase (__Ecoli_panGEMs__METSOXR2)
   Reduced thioredoxin + L-methionine (R)-S-oxide -> Oxidized thioredoxin + water + L-methionine  (cytosol)
   Genes: (MBHGLPMA_03340 and MBHGLPMA_02490) or (MBHGLPMA_04473 and MBHGLPMA_02490) or (MBHGLPMA_02544 and MBHGLPMA_04473) or (MBHGLPMA_02544 and MBHGLPMA_03340)